KBase model GCF_000009905.1, a genome-scale metabolic model of Symbiobacterium thermophilum IAM 14863: subsystems with one or two reactions
The model file names no subsystems; reactions are grouped by the subsystem or pathway that their identifiers have in BiGG, VMH, KEGG or MetaCyc, so a group may be only a fragment of its pathway.

Benzoate degradation
1. (S)-3-Hydroxybutanoyl-CoA:NADP+ oxidoreductase, EC 1.1.1.157
   NADP + (S)-3-Hydroxybutyryl-CoA <-> NADPH + H+ + Acetoacetyl-CoA  (cytosol)
   Genes: STH_RS14485 and STH_RS01105 and STH_RS12860
2. 4-oxalocrotonate tautomerase, EC 5.3.2.-, 5.3.2.6
   2-Hydroxymuconate -> 4-Oxalocrotonate  (cytosol)
   Genes: STH_RS04780

glycerol-3-phosphate to cytochrome bo oxidase electron transfer
1. sn-glycerol 3-phosphate:ubiquinone-8 oxidoreductase, EC 1.1.5.3, 1.1.99.5
   Glycerol-3-phosphate + Ubiquinone-8 -> Glycerone-phosphate + Ubiquinol-8  (cytosol)
   Genes: STH_RS02235 or (STH_RS09960 and STH_RS09955)
2. anaerobic glycerol-3-phosphate dehydrogenase, EC 1.1.5.3, 1.1.99.5
   Glycerol-3-phosphate + 2-Demethylmenaquinone 8 -> Glycerone-phosphate + 2-Demethylmenaquinol 8  (cytosol)
   Genes: STH_RS02235 or (STH_RS09960 and STH_RS09955)

(aminomethyl)phosphonate degradation
1. diphosphate phosphohydrolase, EC 3.6.1.1
   H2O + PPi -> 2 Phosphate + H+  (cytosol)
   Genes: STH_RS15615 or STH_RS01750

Cysteine Metabolism
1. O3-acetyl-L-serine:thiosulfate 2-amino-2-carboxyethyltransferase (reducing, L-cysteine-forming), EC 2.5.1.47, 2.5.1.49
   H2S2O3 + O-Acetyl-L-serine + trdrd -> Acetate + H+ + Sulfite + L-Cysteine + trdox  (cytosol)
   Genes: STH_RS05810

Taurine and hypotaurine metabolism
1. ATP:acetate phosphotransferase, EC 2.7.2.1, 2.7.2.15
   ATP + Acetate <-> ADP + Acetylphosphate  (cytosol)
   Genes: STH_RS12865

Transport, Vacuolar
1. H2Ot5
   H2O [cytosol] -> H2O [extracellular space]
2. L-lysine transport out via proton antiport reversible
   L-Lysine [cytosol] + H+ [extracellular space] <-> L-Lysine [extracellular space] + H+ [cytosol]
   Genes: STH_RS13555

Purine and Pyrimidine Biosynthesis
1. dihydroorotic acid (menaquinone-8), EC 1.3.3.1
   S-Dihydroorotate + Menaquinone 8 -> Orotate + Menaquinol 8  (cytosol)
   Genes: STH_RS06420 and STH_RS06425

Streptomycin biosynthesis
1. dTTP:alpha-D-glucose-1-phosphate thymidylyltransferase, EC 2.7.7.24
   Glucose-1-phosphate + TTP <-> PPi + dTDPglucose  (cytosol)
   Genes: STH_RS04040
2. dTDPglucose 4,6-hydro-lyase, EC 4.2.1.46
   dTDPglucose -> H2O + dTDP-4-oxo-6-deoxy-D-glucose  (cytosol)
   Genes: STH_RS06930

Cyanoamino acid metabolism
1. (5-Glutamyl)-peptide:amino-acid 5-glutamyltransferase, EC 2.3.2.2
   L-Glutamate + L-3-Cyanoalanine <-> H2O + gamma-Glutamyl-beta-cyanoalanine  (cytosol)
   Genes: STH_RS15740

Teichoic acid biosynthesis
1. trans-hexaprenyltranstransferase, EC 2.5.1.-, 2.5.1.30
   Isopentenyldiphosphate + all-trans-Hexaprenyl diphosphate -> PPi + H+ + all-trans-Heptaprenyl diphosphate  (cytosol)
   Genes: STH_RS16935 and STH_RS00990

superpathway of phospholipid biosynthesis I (bacteria)
1. acyl-CoA:sn-glycerol-3-phosphate 1-O-acyltransferase, EC 2.3.1.15
   Glycerol-3-phosphate + strcoa -> CoA + 1-octadecanoyl-sn-glycerol 3-phosphate  (cytosol)
   Genes: STH_RS08460 and STH_RS07310

Carbon fixation in photosynthetic organisms
1. Sedoheptulose 1,7-bisphosphate D-glyceraldehyde-3-phosphate-lyase, EC 4.1.2.-, 4.1.2.13
   Sedoheptulose 1,7-bisphosphate <-> Glycerone-phosphate + D-Erythrose4-phosphate  (cytosol)
   Genes: STH_RS13335
2. D-Fructose 6-phosphate:D-glyceraldehyde-3-phosphate glycolaldehyde transferase, EC 2.2.1.1
   D-fructose-6-phosphate + Glyceraldehyde3-phosphate <-> D-Xylulose5-phosphate + D-Erythrose4-phosphate  (cytosol)
   Genes: STH_RS10640 or STH_RS11510 or STH_RS11515

Peptidoglycan Metabolism
1. Undecaprenyl-diphospho-N-acetylmuramoyl-(N-acetylglucosamine)-, EC 6.3.1.2
   ATP + NH3 + Undecaprenyl-diphospho-N-acetylmuramoyl-(N-acetylglucosamine)-L-alanyl-D-glutamyl-L-lysyl-D-alanyl-D-alanine -> ADP + Phosphate + H+ + Undecaprenyl-diphospho-N-acetylmuramoyl-(N-acetylglucosamine)-L-alanyl-D-glutaminyl-L-lysyl-D-alanyl-D-alanine  (cytosol)
   Genes: STH_RS01025

Sulfur metabolism
1. AMP,sulfite:thioredoxin-disulfide oxidoreductase(adenosine-5'-phosphosulfate-forming), EC 1.8.4.10
   APS + trdrd -> AMP + H+ + Sulfite + trdox  (cytosol)
   Genes: STH_RS05830
2. adenosine 3',5'-bisphosphate,sulfite:oxidized-thioredoxin oxidoreductase (3'-phosphoadenosine-5'-phosphosulfate -forming), EC 1.8.4.8
   3-phosphoadenylylsulfate + trdrd -> Adenosine 3-5-bisphosphate + H+ + Sulfite + trdox  (cytosol)
   Genes: STH_RS05830

Pentose and glucuronate interconversions
1. UTP:alpha-D-glucose-1-phosphate uridylyltransferase, EC 2.7.7.9
   UTP + Glucose-1-phosphate <-> PPi + UDP-glucose  (cytosol)
   Genes: STH_RS13450

Galactose metabolism
1. ATP:D-tagatose-6-phosphate 1-phosphotransferase, EC 2.7.1.11, 2.7.1.144, 2.7.1.56
   ATP + D-Tagatose 6-phosphate <-> ADP + H+ + D-Tagatose 1,6-biphosphate  (cytosol)
   Genes: (STH_RS04120 and STH_RS06355) or STH_RS04325
2. UDPglucose 4-epimerase, EC 5.1.3.2
   UDP-glucose <-> UDP-galactose  (cytosol)
   Genes: STH_RS14020 and STH_RS17505 and STH_RS06945 and STH_RS06935

Lipoic acid metabolism
1. ATP:lipoate adenylyltransferase, EC 2.7.7.63
   ATP + Lipoate <-> PPi + Lipoyl-AMP  (cytosol)
   Genes: STH_RS09635 and STH_RS02900 and STH_RS07630

superoxide radicals degradation
1. Superoxide:superoxide oxidoreductase, EC 1.15.1.1
   2 H+ + 2 O2- -> O2 + H2O2  (cytosol)
   Genes: STH_RS05355

superpathway of chorismate metabolism
1. GTP 7,8-8,9-dihydrolase, EC 3.5.4.16
   H2O + GTP -> Formate + H+ + 7,8-Dihydroneopterin 3'-triphosphate  (cytosol)
   Genes: STH_RS05070
2. 1,4-dihydroxy-2-naphthoate octaprenyltransferase, EC 2.5.1.74
   1-4-Dihydroxy-2-naphthoate + Farnesylfarnesylgeraniol -> CO2 + PPi + 2-Demethylmenaquinol 8  (cytosol)

Inositol phosphate metabolism
1. 2-Deoxy-5-keto-D-gluconic acid 6-phosphate Dihydroxyacetone phosphate-lyase, EC 4.1.2.29
   DKHP <-> Glycerone-phosphate + 3-Oxopropanoate  (cytosol)
   Genes: STH_RS06350

Citric Acid Cycle
1. fumarate reductase, EC 1.3.99.1
   Fumarate + Menaquinol 8 <-> Succinate + Menaquinone 8  (cytosol)
   Genes: (STH_RS15785 and STH_RS13125) or (STH_RS13120 and STH_RS13115 and STH_RS15790) or (STH_RS15780 and STH_RS15785 and STH_RS13125 and STH_RS13130)
2. fumarate reductase, EC 1.3.99.1
   Fumarate + 2-Demethylmenaquinol 8 <-> Succinate + 2-Demethylmenaquinone 8  (cytosol)
   Genes: (STH_RS15785 and STH_RS13125) or (STH_RS13120 and STH_RS13115 and STH_RS15790) or (STH_RS15780 and STH_RS15785 and STH_RS13125 and STH_RS13130)

Oxidoreduction of electron transfer metabolites
1. NADH dehydrogenase (ubiquinone-8 & 3.5 protons), EC 1.6.5.3
   NADH [cytosol] + 4.5 H+ [cytosol] + Ubiquinone-8 [cytosol] <-> NAD [cytosol] + 3.5 H+ [extracellular space] + Ubiquinol-8 [cytosol]
   Genes: STH_RS15425 or (STH_RS13800 and STH_RS08015 and STH_RS13820 and STH_RS08040 and STH_RS08025 and STH_RS13805 and STH_RS17145 and STH_RS13785 and STH_RS15955 and STH_RS08000 and STH_RS08045 and STH_RS13790 and STH_RS13815 and STH_RS08060 and STH_RS13770 and STH_RS08055 and STH_RS13810 and STH_RS13775 and STH_RS08035 and STH_RS08050 and STH_RS17530 and STH_RS13780 and STH_RS08005 and STH_RS08030 and STH_RS08010)

rubber biosynthesis
1. Farnesyl diphosphate:Isopentenyl diphosphate farnesyl cistransferase, EC 2.5.1.-
   Isopentenyldiphosphate + Farnesyldiphosphate -> PPi + H+ + trans,trans,cis-Geranylgeranyl diphosphate  (cytosol)
   Genes: STH_RS07550

Tryptophan metabolism
1. L-tryptophan indole-lyase (deaminating; pyruvate-forming), EC 4.1.99.1
   H2O + L-Tryptophan -> NH3 + Pyruvate + indol  (cytosol)
   Genes: STH_RS02295 and STH_RS14145 and STH_RS02305

Lipids
1. acyl-CoA dehydrogenase (hexadecanoyl-CoA)
   NADH + H+ + (2E)-Hexadecenoyl-CoA -> NAD + Palmitoyl-CoA  (cytosol)
   Genes: STH_RS11755

Glutathione metabolism
1. glutathione gamma-glutamylaminopeptidase, EC 2.3.2.2, 3.4.19.13
   H2O + GSH <-> L-Glutamate + Cys-Gly  (cytosol)
   Genes: STH_RS15740
2. L-cysteinylglycine dipeptidase, EC 3.4.11.1, 3.4.11.2, 3.4.11.23
   H2O + Cys-Gly <-> Glycine + L-Cysteine  (cytosol)
   Genes: STH_RS12810 or STH_RS08925 or STH_RS09375

Phenylalanine metabolism
1. (S)-3-hydroxyacyl-CoA:NAD+ oxidoreductase, EC 1.1.1.157, 1.1.1.35
   NAD + 4 H+ + (3S)-3-Hydroxyadipyl-CoA <-> NADH + 3-Oxoadipyl-CoA  (cytosol)
   Genes: STH_RS05135 and STH_RS14975 and STH_RS01105
2. L-Phenylalanine:2-oxoglutarate aminotransferase, EC 2.6.1.1, 2.6.1.5, 2.6.1.57
   L-Glutamate + Phenylpyruvate -> 2-Oxoglutarate + L-Phenylalanine  (cytosol)

ATP biosynthesis
1. F(1)-ATPase, EC 3.6.3.14, 7.1.2.2
   ADP [cytosol] + Phosphate [cytosol] + 4 H+ [extracellular space] <-> H2O [cytosol] + ATP [cytosol] + 3 H+ [cytosol]
   Genes: STH_RS00490 and STH_RS00495 and STH_RS00465 and STH_RS00500 and STH_RS00485 and STH_RS00505

Biotin metabolism
1. S-Adenosyl-L-methionine:8-amino-7-oxononanoate aminotransferase, EC 2.6.1.62
   S-Adenosyl-L-methionine + 8-Amino-7-oxononanoate <-> 7-8-Diaminononanoate + S-Adenosyl-4-methylthio-2-oxobutanoate  (cytosol)
   Genes: STH_RS04835

Alternate Carbon Metabolism
1. Arbutin 6-phosphate glucohydrolase, EC 3.2.1.86
   H2O + Arbutin-6P <-> D-glucose-6-phosphate + Quinol  (cytosol)
   Genes: STH_RS04890

Carbohydrates and related molecules
1. 6-phospho-beta-glucosidase
   H2O + Salicin-6P -> D-glucose-6-phosphate + Saligenin  (cytosol)
   Genes: STH_RS04890
2. (R,R)-tartrate carboxy-lyase (D-glycerate-forming), EC 4.1.1.73
   H+ + Tartrate -> CO2 + Glycerate  (cytosol)
   Genes: STH_RS11685

Transport, extracellular
1. L-lactate reversible transport via proton symport
   H+ [extracellular space] + L-Lactate [extracellular space] <-> H+ [cytosol] + L-Lactate [cytosol]
   Genes: STH_RS00525
2. calcium transport in/out via proton antiporter, EC 2.A.19.-.-
   Ca2+ [extracellular space] + H+ [cytosol] -> Ca2+ [cytosol] + H+ [extracellular space]

aerobic respiration I (cytochrome c)
1. dihydronicotinamide adenine dinucleotide-coenzyme Q reductase, EC 1.6.5.2, 1.6.5.3, 1.6.5.9
   NADH + H+ + Ubiquinone-8 -> NAD + Ubiquinol-8  (cytosol)
   Genes: STH_RS04935
2. fumarate reductase complex (i.e. FRD, involved in anaerobic respiration, repressed in aerobic respiration), EC 1.3.5.1, 1.3.99.1
   Succinate + Ubiquinone-8 <-> Fumarate + Ubiquinol-8  (cytosol)
   Genes: (STH_RS15785 and STH_RS13125) or (STH_RS13120 and STH_RS13115 and STH_RS15790) or (STH_RS15780 and STH_RS15785 and STH_RS13125 and STH_RS13130)

Starch and sucrose metabolism
1. Maltose-6'-phosphate 6-phosphoglucohydrolase, EC 3.2.1.122
   H2O + maltose-6-phosphate -> D-Glucose + D-glucose-6-phosphate  (cytosol)
   Genes: STH_RS12195

ophiobolin F biosynthesis
1. geranylgeranyl-diphosphate:isopentenyl-diphosphate transtransferase, EC 2.5.1.81
   Isopentenyldiphosphate + Geranylgeranyl diphosphate -> PPi + H+ + pendp  (cytosol)
   Genes: STH_RS00990 or STH_RS16935

Synthesis and degradation of ketone bodies
1. (R)-3-Hydroxybutanoate:NAD+ oxidoreductase, EC 1.1.1.30
   NAD + (R)-3-Hydroxybutanoate <-> NADH + H+ + Acetoacetate  (cytosol)
   Genes: STH_RS11480

enterobacterial common antigen biosynthesis
1. UDP-N-acetyl-D-glucosamine:undecaprenyl-phosphate N-acetyl-D-glucosamine phosphotransferase, EC 2.7.8.33
   UDP-N-acetylglucosamine + Undecaprenylphosphate <-> UMP + Undecaprenyl diphospho N-acetyl-glucosamine  (cytosol)
   Genes: STH_RS00450

Quinone Biosynthesis
1. PPTT, EC 2.5.1.-, 2.5.1.33
   Isopentenyldiphosphate + pendp -> PPi + H+ + all-trans-Hexaprenyl diphosphate  (cytosol)
   Genes: STH_RS00990 or STH_RS16935

Selenocompound metabolism
1. ATP:selenide, water phosphotransferase, EC 2.7.9.3
   H2O + ATP + Selenide <-> Phosphate + AMP + 2 H+ + Selenophosphate  (cytosol)
   Genes: STH_RS12890

pyruvate fermentation to hexanol (engineered)
1. trans-2-hexenoyl-CoA  reductase (NAD+), EC 1.3.1.44
   NADH + H+ + (2E)-Hexenoyl-CoA -> NAD + Hexanoyl-CoA  (cytosol)
   Genes: STH_RS11755

long-chain fatty acid activation
1. acyl-coenzyme A ligase, EC 6.2.1.3
   ATP + CoA + ocdca -> PPi + AMP + H+ + strcoa  (cytosol)
   Genes: STH_RS04140 and STH_RS10965 and STH_RS14995 and STH_RS03605 and STH_RS03185
2. acyl-coenzyme A ligase, EC 6.2.1.3
   ATP + CoA + Myristic acid -> PPi + AMP + H+ + Myristoyl-CoA  (cytosol)
   Genes: STH_RS04140 and STH_RS10965 and STH_RS14995 and STH_RS03605 and STH_RS03185

Methionine and cysteine metabolism
1. O-Succinyl-L-homoserine succinate-lyase (adding cysteine), EC 2.5.1.48
   Succinate + H+ + Cystathionine <-> L-Cysteine + O-Succinyl-L-homoserine  (cytosol)
   Genes: STH_RS11785

Valine, leucine, and isoleucine metabolism
1. 3-Hydroxy-2-methylpropanoate:NAD+ oxidoreductase, EC 1.1.1.31
   NAD + 3-Hydroxyisobutyrate <-> NADH + H+ + 3-Oxo-2-methylpropanoate  (cytosol)
   Genes: STH_RS04810 or (STH_RS01105 and STH_RS14975 and STH_RS05135)
2. 3-isopropylmalate dehydrogenase
   NAD + 2-Isopropylmalate -> NADH + CO2 + 4MOP  (cytosol)

Central Metabolism
1. 2-oxoglutarate synthase (rev), EC 1.2.7.3
   CO2 + H+ + Succinyl-CoA + Reducedferredoxin <-> CoA + 2-Oxoglutarate + Oxidizedferredoxin  (cytosol)
   Genes: (STH_RS06685 and STH_RS01145) or STH_RS01155 or (STH_RS06680 and STH_RS01150) or STH_RS01140

Carbon fixation pathways in prokaryotes
1. Succinate:(acceptor) oxidoreductase, EC 1.3.99.1
   Fumarate + FADH2 -> FAD + Succinate + H+  (cytosol)
   Genes: (STH_RS13120 and STH_RS13115) or (STH_RS15790 and STH_RS15780 and STH_RS13125 and STH_RS13130 and STH_RS15785)

Lipopolysaccharide Biosynthesis / Recycling
1. heptosyltransferase IV (LPS core synthesis)
   ADP-L-glycero-D-manno-heptose + glucosyl-glucosyl-galactosyl-glucosyl-inner core oligosaccharide lipid A <-> ADP + core oligosaccharide lipid A  (cytosol)
   Genes: STH_RS04050

Channel-type facilitator
1. potassium transport out via proton antiport, EC 2.A.37.-.-
   H+ [extracellular space] + K+ [cytosol] <-> H+ [cytosol] + K+ [extracellular space]
   Genes: STH_RS05590 or (STH_RS05585 and STH_RS05595 and STH_RS14140)

Nucleotide Metabolism
1. adenylate kinase (Inorganic triphosphate)
   AMP + Triphosphate <-> ADP + PPi  (cytosol)
   Genes: STH_RS15180

arsenic detoxification (mammals)
1. arsenite transporter via uniport
   Arsenite [cytosol] <-> Arsenite [extracellular space]
   Genes: STH_RS04595

superpathway of histidine, purine, and pyrimidine biosynthesis
1. (S)-dihydroorotate:quinone oxidoreductase, EC 1.3.3.1, 1.3.5.2
   S-Dihydroorotate + Ubiquinone-8 -> Orotate + Ubiquinol-8  (cytosol)
   Genes: STH_RS06420 and STH_RS06425

sedoheptulose bisphosphate bypass
1. ATP:Sedoheptulose 7-phosphate 1-phosphotransferase, EC 2.7.1.11
   ATP + Sedoheptulose7-phosphate <-> ADP + H+ + Sedoheptulose 1,7-bisphosphate  (cytosol)
   Genes: STH_RS04325

Transport, periplasmatic
1. cellobiose transport via PEP:Pyr PTS
   Phosphoenolpyruvate [cytosol] + CELB [extracellular space] <-> Pyruvate [cytosol] + cellobiose 6-phoshate [cytosol]
   Genes: STH_RS04885 and STH_RS04880

Fatty acid activation
1. fatty-acid--CoA ligase (octadecenoate)
   ATP + CoA + octadecenoate -> PPi + AMP + Octadecenoyl-CoA  (cytosol)
   Genes: STH_RS04140 and STH_RS10965 and STH_RS14995 and STH_RS03605 and STH_RS03185

poly(ribitol phosphate) wall teichoic acid biosynthesis I (B. subtilis)
1. UDP-N-acetyl-D-mannosamine:N-acetyl-beta-D-glucosaminyldiphosphoundecaprenol beta-1,4-N-acetylmannosaminyltransferase, EC 2.4.1.187
   UDP-N-acetyl-D-mannosamine + Undecaprenyl diphospho N-acetyl-glucosamine -> UDP + N-Acetyl-beta-D-mannosaminyl-1,4-N-acetyl-D- glucosaminyldiphosphoundecaprenol  (cytosol)

L-lysine biosynthesis I
1. L-Aspartate-4-semialdehyde hydro-lyase (adding pyruvate and cyclizing), EC 4.2.1.52
   Pyruvate + L-Aspartate4-semialdehyde -> 2 H2O + H+ + Dihydrodipicolinate  (cytosol)

Fatty acid synthesis
1. b-ketoacyl synthetase (n-C18:1)
   15 NADPH + Acetyl-CoA + 22 H+ + 8 Malonyl-CoA -> 7 H2O + 15 NADP + 9 CoA + 8 CO2 + octadecenoate  (cytosol)